One subsystem of v4.1.2 (Halion1/dFBA-Y.lipo), a genome-scale metabolic model of Yarrowia lipolytica: 52 reactions and 35 genes.

1. 2,3-diketo-5-methylthio-1-phosphopentane degradation reaction, EC 1.13.11.54, 3.1.3.77
   5-(methylsulfanyl)-2,3-dioxopentyl phosphate + 3 H2O => 4-methylthio-2-oxobutanoate + formate + 6 H+ + phosphate  (cytoplasm)
   Genes: YALI0D16797g and YALI0A14498g
   Evidence: PMID 14506228
   Note: Reaction included due to orthology with S. cerevisiae gene, added by getModelFromHomology

2. 2-oxo-4-methyl-3-carboxypentanoate decarboxylation, EC 2.6.1.42
   (2S)-2-isopropyl-3-oxosuccinate + H+ => 4-methyl-2-oxopentanoate + CO2  (cytoplasm)
   Genes: YALI0F19910g
   Note: Reaction included due to orthology and bidirectional BLAST with S. cerevisiae gene, added by getModelFromHomology

3. leucine transaminase, EC 2.6.1.42
   2-oxoglutarate + L-leucine <=> 4-methyl-2-oxopentanoate + L-glutamate  (cytoplasm)
   Genes: YALI0F19910g
   Evidence: PMID 9748245
   Note: Reaction included due to orthology and bidirectional BLAST with S. cerevisiae gene, added by getModelFromHomology

4. 2-aminoadipate transaminase, EC 2.6.1.39, 2.6.1.57, 2.6.1.7
   2-oxoadipic acid + L-glutamate <=> 2-oxoglutarate + L-2-aminoadipate  (cytoplasm)
   Genes: YALI0E08360g or YALI0E20977g or YALI0E28787g
   Evidence: PMID 10714900, 19342587
   Note: Reaction included due to orthology and bidirectional BLAST with S. cerevisiae gene, added by getModelFromHomology

5. aspartate transaminase, EC 2.6.1.1
   2-oxoglutarate + L-aspartate <=> L-glutamate + oxaloacetate  (cytoplasm)
   Genes: YALI0B02178g or YALI0F29337g
   Evidence: PMID 1859361
   Note: Reaction included due to bidirectional BLAST with S. cerevisiae gene, added by getModelFromHomology

6. gamma-glutamylcysteine synthetase, EC 6.3.2.2
   ATP + L-cysteine + L-glutamate => ADP + H+ + L-gamma-glutamyl-L-cysteine + phosphate  (cytoplasm)
   Genes: YALI0E30129g
   Note: Reaction included due to orthology and bidirectional BLAST with S. cerevisiae gene, added by getModelFromHomology

7. glutathione synthetase, EC 6.3.2.3
   ATP + L-gamma-glutamyl-L-cysteine + L-glycine => ADP + glutathione + H+ + phosphate  (cytoplasm)
   Genes: YALI0C17831g
   Note: Reaction included due to orthology and bidirectional BLAST with S. cerevisiae gene, added by getModelFromHomology

8. isoleucine transaminase, EC 2.6.1.42
   2-oxoglutarate + L-isoleucine <=> (S)-3-methyl-2-oxopentanoate + L-glutamate  (cytoplasm)
   Genes: YALI0F19910g
   Evidence: PMID 8798704
   Note: Reaction included due to orthology and bidirectional BLAST with S. cerevisiae gene, added by getModelFromHomology

9. phenylalanine transaminase, EC 2.6.1.39, 2.6.1.57
   2-oxoglutarate + L-phenylalanine <=> keto-phenylpyruvate + L-glutamate  (cytoplasm)
   Genes: YALI0E20977g
   Evidence: PMID 9491082, 9491083
   Note: Reaction included due to orthology and bidirectional BLAST with S. cerevisiae gene, added by getModelFromHomology

10. tyrosine transaminase, EC 2.6.1.39, 2.6.1.57
   3-(4-hydroxyphenyl)pyruvate + L-glutamate <=> 2-oxoglutarate + L-tyrosine  (cytoplasm)
   Genes: YALI0E20977g
   Evidence: PMID 9491082, 9491083
   Note: Reaction included due to orthology and bidirectional BLAST with S. cerevisiae gene, added by getModelFromHomology

11. L-erythro-4-hydroxyglutamate:2-oxoglutarate aminotransferase, EC 2.6.1.1
   2-oxoglutarate + erythro-4-hydroxy-L-glutamic acid => L-glutamate + 4-hydroxy-2-oxoglutarate  (cytoplasm)
   Genes: YALI0B02178g or YALI0F29337g
   Note: Reaction included due to bidirectional BLAST with S. cerevisiae gene, added by getModelFromHomology

12. valine transaminase, EC 2.6.1.42
   2-oxoglutarate + L-valine <=> 3-methyl-2-oxobutanoate + L-glutamate  (cytoplasm)
   Genes: YALI0F19910g
   Evidence: PMID 9748245
   Note: Reaction included due to orthology and bidirectional BLAST with S. cerevisiae gene, added by getModelFromHomology

13. tryptophan transaminase, EC 2.6.1.39, 2.6.1.57
   2-oxoglutarate + L-tryptophan => indole-3-pyruvate + L-glutamate  (cytoplasm)
   Genes: YALI0E20977g
   Evidence: PMID 9491082, 9491083
   Note: Reaction included due to orthology and bidirectional BLAST with S. cerevisiae gene, added by getModelFromHomology

14. malate dehydrogenase, cytoplasmic, EC 1.1.1.37
   (S)-malate + NAD <=> H+ + NADH + oxaloacetate  (cytoplasm)
   Genes: YALI0E14190g
   Evidence: PMID 11914276
   Note: Reaction included due to bidirectional BLAST with S. cerevisiae gene, added by getModelFromHomology

15. 2-oxo-4-methyl-3-carboxypentanoate decarboxylation, EC 2.6.1.42
   (2S)-2-isopropyl-3-oxosuccinate + H+ => 4-methyl-2-oxopentanoate + CO2  (mitochondrion)
   Genes: YALI0D01265g
   Note: Reaction included due to orthology and bidirectional BLAST with S. cerevisiae gene, added by getModelFromHomology

16. leucine transaminase, EC 2.6.1.42
   2-oxoglutarate + L-leucine <=> 4-methyl-2-oxopentanoate + L-glutamate  (mitochondrion)
   Genes: YALI0D01265g
   Evidence: PMID 8798704
   Note: Reaction included due to orthology and bidirectional BLAST with S. cerevisiae gene, added by getModelFromHomology

17. aspartate transaminase, EC 2.6.1.1
   L-glutamate + oxaloacetate => 2-oxoglutarate + L-aspartate  (mitochondrion)
   Genes: YALI0B02178g or YALI0F29337g
   Evidence: PMID 1482685
   Note: Reaction included due to orthology with S. cerevisiae gene

18. isoleucine transaminase, EC 2.6.1.42
   2-oxoglutarate + L-isoleucine <=> (S)-3-methyl-2-oxopentanoate + L-glutamate  (mitochondrion)
   Genes: YALI0D01265g
   Evidence: PMID 8798704
   Note: Reaction included due to orthology and bidirectional BLAST with S. cerevisiae gene, added by getModelFromHomology

19. valine transaminase, mitochondiral, EC 2.6.1.42
   2-oxoglutarate + L-valine <=> 3-methyl-2-oxobutanoate + L-glutamate  (mitochondrion)
   Genes: YALI0D01265g
   Evidence: PMID 9748245
   Note: Reaction included due to orthology and bidirectional BLAST with S. cerevisiae gene, added by getModelFromHomology

20. L-erythro-4-hydroxyglutamate:2-oxoglutarate aminotransferase, EC 2.6.1.1
   2-oxoglutarate + erythro-4-hydroxy-L-glutamic acid => L-glutamate + 4-hydroxy-2-oxoglutarate  (mitochondrion)
   Genes: YALI0B02178g or YALI0F29337g
   Note: Reaction included due to orthology with S. cerevisiae gene

21. aspartate kinase, EC 2.7.2.4
   ATP + L-aspartate => 4-phospho-L-aspartate + ADP  (cytoplasm)
   Genes: YALI0D11704g
   Evidence: PMID 9315655
   Note: Reaction included due to orthology and bidirectional BLAST with S. cerevisiae gene, added by getModelFromHomology

22. aspartate-semialdehyde dehydrogenase, EC 1.2.1.11
   4-phospho-L-aspartate + H+ + NADPH => L-aspartate 4-semialdehyde + NADP(+) + phosphate  (cytoplasm)
   Genes: YALI0D13596g
   Evidence: PMID 2570346
   Note: Reaction included due to orthology and bidirectional BLAST with S. cerevisiae gene, added by getModelFromHomology

23. homoserine dehydrogenase (NADH), EC 1.1.1.3
   H+ + L-aspartate 4-semialdehyde + NADH => L-homoserine + NAD  (cytoplasm)
   Genes: YALI0D01089g
   Evidence: PMID 8500624, 11341914
   Note: Reaction included due to orthology and bidirectional BLAST with S. cerevisiae gene, added by getModelFromHomology

24. homoserine O-trans-acetylase, EC 2.3.1.31
   acetyl-CoA + L-homoserine => CoA + O-acetyl-L-homoserine  (cytoplasm)
   Genes: YALI0E00836g
   Evidence: PMID 16232856
   Note: Reaction included due to orthology and bidirectional BLAST with S. cerevisiae gene, added by getModelFromHomology

25. cystathionine gamma-synthase, EC 2.5.1.48
   L-cysteine + O-acetyl-L-homoserine => acetate + H+ + L-cystathionine  (cytoplasm)
   Genes: YALI0D17402g
   Evidence: PMID 10821189
   Note: Reaction included due to orthology and bidirectional BLAST with S. cerevisiae gene, added by getModelFromHomology

26. cystathionine b-lyase, EC 4.4.1.8
   H2O + L-cystathionine => ammonium + L-homocysteine + pyruvate  (cytoplasm)
   Genes: YALI0D00605g
   Evidence: PMID 10922376
   Note: Reaction included due to orthology and bidirectional BLAST with S. cerevisiae gene, added by getModelFromHomology

27. 5-methyltetrahydropteroyltriglutamate-homocysteine S-methyltransferase, EC 2.1.1.14
   5-methyltetrahydropteroyltri-L-glutamic acid + L-homocysteine => L-methionine + tetrahydropteroyltri-L-glutamic acid  (cytoplasm)
   Genes: YALI0E12683g
   Evidence: PMID 3542720
   Note: Reaction included due to orthology and bidirectional BLAST with S. cerevisiae gene, added by getModelFromHomology

28. methionine adenosyltransferase, EC 2.5.1.6
   ATP + H2O + L-methionine => diphosphate + phosphate + S-adenosyl-L-methionine  (cytoplasm)
   Genes: YALI0B14509g
   Evidence: PMID 194884
   Note: Reaction included due to orthology and bidirectional BLAST with S. cerevisiae gene, added by getModelFromHomology

29. adenosylmethionine decarboxylase, EC 4.1.1.50
   H+ + S-adenosyl-L-methionine => CO2 + S-adenosylmethioninamine  (cytoplasm)
   Genes: YALI0E20361g
   Evidence: PMID 3087344
   Note: Reaction included due to orthology with S. cerevisiae gene, added by getModelFromHomology

30. spermidine synthase, EC 2.5.1.16
   putrescine + S-adenosylmethioninamine => 5'-S-methyl-5'-thioadenosine + H+ + spermidine  (cytoplasm)
   Genes: YALI0E04763g or YALI0E33143g

31. 5'-methylthioadenosine phosphorylase, EC 2.4.2.28
   5'-S-methyl-5'-thioadenosine + phosphate => adenine + S-methyl-5-thio-alpha-D-ribose 1-phosphate  (cytoplasm)
   Genes: YALI0B13420g
   Evidence: PMID 14506228
   Note: Reaction included due to orthology and bidirectional BLAST with S. cerevisiae gene, added by getModelFromHomology

32. spermine synthase, EC 2.5.1.22
   S-adenosylmethioninamine + spermidine => 5'-S-methyl-5'-thioadenosine + H+ + spermine  (cytoplasm)
   Genes: YALI0E04763g or YALI0E33143g

33. homocysteine S-methyltransferase, EC 2.1.1.10
   L-homocysteine + S-adenosyl-L-methionine => H+ + L-methionine + S-adenosyl-L-homocysteine  (cytoplasm)
   Genes: YALI0F25641g
   Evidence: PMID 11013242
   Note: Reaction included due to orthology with S. cerevisiae gene, added by getModelFromHomology

34. adenosylhomocysteinase, EC 3.3.1.1
   H2O + S-adenosyl-L-homocysteine => adenosine + L-homocysteine  (cytoplasm)
   Genes: YALI0F11759g
   Evidence: PMID 15556636
   Note: Reaction included due to orthology and bidirectional BLAST with S. cerevisiae gene, added by getModelFromHomology

35. cystathionine beta-synthase, EC 4.2.1.22
   L-homocysteine + L-serine => H2O + L-cystathionine  (cytoplasm)
   Genes: YALI0E09108g
   Evidence: PMID 10766767
   Note: Reaction included due to orthology and bidirectional BLAST with S. cerevisiae gene, added by getModelFromHomology

36. cystathionine g-lyase, EC 4.4.1.1
   H2O + L-cystathionine => 2-oxobutanoate + ammonium + L-cysteine  (cytoplasm)
   Genes: YALI0D00605g or YALI0F05874g
   Evidence: PMID 1577698

37. O-succinylhomoserine lyase (L-cysteine), EC 4.4.1.1
   L-cysteine + O-succinyl-L-homoserine <=> H+ + L-cystathionine + succinate  (cytoplasm)
   Genes: YALI0D00605g or YALI0F05874g
   Evidence: PMID 8511969

38. methionine synthase, EC 2.1.1.14
   5-methyltetrahydrofolate + L-homocysteine => H+ + L-methionine + THF  (cytoplasm)
   Genes: YALI0E12683g
   Evidence: PMID 16083849
   Note: Reaction included due to orthology and bidirectional BLAST with S. cerevisiae gene, added by getModelFromHomology

39. O-acetylhomoserine (thiol)-lyase, EC 2.5.1.47, 2.5.1.49
   methanethiol + O-acetyl-L-homoserine => acetate + H+ + L-methionine  (cytoplasm)
   Genes: YALI0D25168g
   Evidence: PMID 15042590
   Note: Reaction included due to orthology and bidirectional BLAST with S. cerevisiae gene, added by getModelFromHomology

40. O-acetylhomoserine (thiol)-lyase, EC 2.5.1.47, 2.5.1.49
   hydrogen sulfide + O-acetyl-L-homoserine => acetate + H+ + L-homocysteine  (cytoplasm)
   Genes: YALI0D25168g
   Evidence: PMID 15042590
   Note: Reaction included due to orthology and bidirectional BLAST with S. cerevisiae gene, added by getModelFromHomology

41. homoserine dehydrogenase (NADP), EC 1.1.1.3
   H+ + L-aspartate 4-semialdehyde + NADPH => L-homoserine + NADP(+)  (cytoplasm)
   Genes: YALI0D01089g
   Evidence: PMID 8500624
   Note: Reaction included due to orthology and bidirectional BLAST with S. cerevisiae gene, added by getModelFromHomology

42. cysteine synthase, EC 2.5.1.47, 2.5.1.49
   hydrogen sulfide + O-acetyl-L-serine => acetate + H+ + L-cysteine  (cytoplasm)
   Genes: YALI0D25168g
   Evidence: PMID 21623372, 7765825
   Note: Reaction included due to orthology and bidirectional BLAST with S. cerevisiae gene, added by getModelFromHomology

43. L-serine deaminase, EC 4.3.1.17, 4.3.1.19
   L-serine => ammonium + pyruvate  (cytoplasm)
   Genes: YALI0E10307g
   Evidence: PMID 2194168
   Note: Reaction included due to bidirectional BLAST with S. cerevisiae gene, added by getModelFromHomology

44. L-threonine deaminase, EC 4.3.1.17, 4.3.1.19
   L-threonine => 2-oxobutanoate + ammonium  (cytoplasm)
   Genes: YALI0E10307g
   Evidence: PMID 1628804
   Note: Reaction included due to bidirectional BLAST with S. cerevisiae gene, added by getModelFromHomology

45. malate dehydrogenase, EC 1.1.1.37
   (S)-malate + NAD <=> H+ + NADH + oxaloacetate  (mitochondrion)
   Genes: YALI0D16753g or YALI0E14190g
   Evidence: PMID 9175438

46. malate dehydrogenase, peroxisomal, EC 1.1.1.37
   (S)-malate + NAD <=> H+ + NADH + oxaloacetate  (peroxisome)
   Genes: YALI0D16753g or YALI0E14190g
   Evidence: PMID 9175438
   Note: Reaction included due to bidirectional BLAST with S. cerevisiae gene, added by getModelFromHomology

47. aspartate transaminase, EC 2.6.1.1
   2-oxoglutarate + L-aspartate <=> L-glutamate + oxaloacetate  (peroxisome)
   Genes: YALI0B02178g or YALI0F29337g
   Evidence: PMID 9288922
   Note: Reaction included due to bidirectional BLAST with S. cerevisiae gene, added by getModelFromHomology

48. tyrosine transaminase, EC 2.6.1.1
   3-(4-hydroxyphenyl)pyruvate + L-glutamate => 2-oxoglutarate + L-tyrosine  (peroxisome)
   Genes: YALI0B02178g or YALI0F29337g
   Note: Reaction included due to bidirectional BLAST with S. cerevisiae gene, added by getModelFromHomology

49. L-erythro-4-hydroxyglutamate:2-oxoglutarate aminotransferase, EC 2.6.1.1
   2-oxoglutarate + erythro-4-hydroxy-L-glutamic acid => 4-hydroxy-2-oxoglutarate + L-glutamate  (peroxisome)
   Genes: YALI0B02178g or YALI0F29337g
   Note: Reaction included due to bidirectional BLAST with S. cerevisiae gene, added by getModelFromHomology

50. purine-nucleoside phosphorylase, EC 2.4.2.1, 2.4.2.28, 3.2.2.3
   nicotinamide ribose + phosphate => alpha-D-ribose 1-phosphate + H+ + nicotinamide  (cytoplasm)
   Genes: YALI0F03597g and YALI0B13420g and YALI0F30129g
   Evidence: PMID 17482543
   Note: Reaction included due to orthology and bidirectional BLAST with S. cerevisiae gene, added by getModelFromHomology

51. O-succinylhomoserine lyase (elimination), EC 2.5.1.48
   O-succinyl-L-homoserine => 2-oxobutanoate + ammonium + succinate  (cytoplasm)
   Genes: YALI0C22088g or YALI0D17402g
   Note: Reaction curated by previous model reconstruction (iNL895, iYL619_PCP, etc.)

52. L-Serine hydro-lyase, EC 4.3.1.17
   L-serine => H2O + dehydroalanine  (cytoplasm)
   Genes: YALI0E10307g or YALI0B16214g
   Note: Reaction included from KEGG

Subsystem: Cysteine and methionine metabolism